# Novobiocin biosynthesis - Helicobacter pylori Puno135
KEGG pathway heu00401
Organism: Helicobacter pylori Puno135 (Prokaryotes > Bacteria > Campylobacterota > Helicobacter)
Derived from the reference map by orthology, which does not show that the pathway is active here.
Class: Metabolism > Biosynthesis of other secondary metabolites

## Reactions
- L-Tyrosine <=> 3-(4-Hydroxyphenyl)pyruvate. L-Tyrosine + 2-Oxoglutarate <=> 3-(4-Hydroxyphenyl)pyruvate + L-Glutamate (R00734, EC 2.6.1.1). Catalysed by aspartate aminotransferase: HPPN135_03310.
- Prephenate => 3-(4-Hydroxyphenyl)pyruvate. Prephenate + NAD+ <=> 3-(4-Hydroxyphenyl)pyruvate + CO2 + NADH + H+ (R01728, EC 1.3.1.12). Catalysed by prephenate dehydrogenase: HPPN135_07080.
